Urea cycle in Staphylococcus aureus M0799
Subsystem of AGORA2 Staphylococcus aureus M0799, a genome-scale metabolic model of Staphylococcus aureus M0799, version 2.01. It holds 6 reactions and 7 genes.

1. N-acetylglutamate synthase (ACGS), EC 2.3.1.1
   Acetyl-CoA + L-glutamate -> N-acetyl-L-glutamate(2-) + Coenzyme A + proton  (cytosol)
   Genes: 1158698.3.941_19_1.peg or 1158698.3.941_19_1.peg

2. Acetylornithine deacetylase, reversible (ACODAr), EC 3.5.1.14, 3.5.1.16
   N(2)-acetyl-L-ornithine + Water <-> Acetate + Ornithine  (cytosol)
   Genes: 1158698.3.1675_8.peg or 1158698.3.943.peg

3. ornithine carbamoyltransferase (OCBT), EC 2.1.3.3
   Carbamoyl phosphate + Ornithine <-> L-citrulline + proton + hydrogenphosphate  (cytosol)
   Genes: 1158698.3.1900_21.peg or 1158698.3.694_21.peg

4. N-acetyl-g-glutamyl-phosphate reductase (AGPR), EC 1.2.1.38
   2-acetamido-5-oxopentanoate + Nicotinamide adenine dinucleotide phosphate + hydrogenphosphate <-> N-acetyl-L-gamma-glutamyl phosphate(3-) + proton + Nicotinamide adenine dinucleotide phosphate - reduced  (cytosol)
   Genes: 1158698.3.940.peg

5. Arginase (ARGN), EC 3.5.3.1
   L-arginine + Water -> Ornithine + Urea  (cytosol)
   Genes: U3I_RS05270

6. Spermidine Synthase (SPMS), EC 2.5.1.16
   S-Adenosylmethioninamine + Putrescine -> 5-Methylthioadenosine + proton + Spermidine  (cytosol)

Genes: 1158698.3.941_19_1.peg, 1158698.3.1675_8.peg, 1158698.3.943.peg, 1158698.3.940.peg, U3I_RS05270, 1158698.3.1900_21.peg, 1158698.3.694_21.peg